One subsystem of output (mishakula-group/BioEMMA_article), a genome-scale metabolic model of an organism or community that the file does not name: 7 reactions and 15 genes.

1. (S)-Lactate:ferricytochrome-c 2-oxidoreductase, EC 1.1.2.3
   2 Cytochrome c3+ + L-Lactate => 2 H+ + Pyruvate + 2 Cytochrome c2+  (cytosol)
   Genes: BJKHBEAE_02172 or BJKHBEAE_03324

2. pyruvate ferredoxin oxidoreductase, EC 1.2.7.1
   H+ + CO2 + Acetyl-CoA + 2 Reducedferredoxin <=> Pyruvate + CoA + 2 Oxidizedferredoxin  (cytosol)

3. (R)-Lactate:ferricytochrome-c-553 2-oxidoreductase, EC 1.1.2.5
   D-Lactate + 2 Ferricytochrome c-553 <=> Pyruvate + 2 Ferrocytochrome c-553  (cytosol)
   Genes: BJKHBEAE_02437 or BJKHBEAE_02608

4. acetyl-CoA:phosphate acetyltransferase, EC 2.3.1.8
   Phosphate + Acetyl-CoA <=> CoA + Acetylphosphate  (cytosol)
   Genes: BJKHBEAE_01007 or BJKHBEAE_01249

5. ATP:acetate phosphotransferase, EC 2.7.2.1
   ATP + Acetate <=> ADP + Acetylphosphate  (cytosol)
   Genes: BJKHBEAE_00140 or BJKHBEAE_01008 or BJKHBEAE_01246 or BJKHBEAE_01247 or BJKHBEAE_01921

6. ATP:propanoate phosphotransferase, EC 2.7.2.15, 2.7.2.1
   ATP + Propionate <=> ADP + Propionyl phosphate  (cytosol)
   Genes: BJKHBEAE_00140 or BJKHBEAE_01008 or BJKHBEAE_01246 or BJKHBEAE_01247 or BJKHBEAE_01921

7. Hydrogen:ferricytochrome-c3 oxidoreductase, EC 1.12.2.1
   H2 + 2 Ferricytochrome c3 => 2 H+ + 2 Ferrocytochrome c3  (cytosol)
   Genes: (BJKHBEAE_00430 or BJKHBEAE_03489) and (BJKHBEAE_00431 or BJKHBEAE_03492)

Subsystem: lactate fermentation to acetate, CO2 and hydrogen (Desulfovibrionales)